One subsystem of EMBL GEMs Alloprevotella tannerae ATCC 51259, a genome-scale metabolic model of Alloprevotella tannerae ATCC 51259: 3 reactions and 3 genes.
The model file names no subsystems; reactions are grouped by the subsystem or pathway that their identifiers have in BiGG, VMH, KEGG or MetaCyc, so a group may be only a fragment of its pathway.

reaction | equation | compartment | EC | gene rule | PMID
Malic enzyme (NADP) | L-Malate + NADP+ => CO2 + NADPH + Pyruvate | cytosol | 1.1.1.40 | GCWU000325_RS01885 | -
Inorganic diphosphatase | H2O + Diphosphate => H+ + 2 Phosphate | cytosol | 3.6.1.1 | mazG | -
Phosphoenolpyruvate carboxykinase | ATP + Oxaloacetate => ADP + CO2 + Phosphoenolpyruvate | cytosol | 4.1.1.49 | pckA | -

Genes: GCWU000325_RS01885, mazG, pckA

Subsystem: Anaplerotic Reactions